# 2-Oxocarboxylic acid metabolism - Pectobacterium colocasium
KEGG pathway pcoa01210
Organism: Pectobacterium colocasium (Prokaryotes > Bacteria > Enterobacteria > Pectobacterium)
Derived from the reference map by orthology, which does not show that the pathway is active here.
Only part of this genome's gene assignments is listed here.
Class: Pathway map

[Citrate cycle, first carbon oxidation, oxaloacetate => 2-oxoglutarate (module M00010, partly present)]
Step 1: Oxaloacetate + Acetyl-CoA => Citrate. Citrate + CoA <=> Acetyl-CoA + H2O + Oxaloacetate (R00351, EC 2.3.3.1). Catalysed by citrate synthase: PJ912_10665.
Step 2: Citrate => Isocitrate. Citrate <=> cis-Aconitate + H2O (R01325, EC 4.2.1.3). Catalysed by aconitate hydratase A / 2-methylisocitrate dehydratase: PJ912_01840. Then: Isocitrate <=> cis-Aconitate + H2O (R01900, EC 4.2.1.3). Catalysed by aconitate hydratase A / 2-methylisocitrate dehydratase: PJ912_01840. Alternatively: Citrate <=> Isocitrate (R01324, EC 4.2.1.3). Catalysed by aconitate hydratase A / 2-methylisocitrate dehydratase: PJ912_01840.
Step 3: Isocitrate => 2-Oxoglutarate. Reaction R01899 then R00268 or R00267 or R00709.

[Further reactions]
* Pyruvate => (S)-2-Acetolactate. (S)-2-Acetolactate + CO2 <=> 2 Pyruvate (R00226, EC 2.2.1.6). Catalysed by acetolactate synthase I/III small subunit: ilvN (PJ912_08495), ilvN (PJ912_08600); acetolactate synthase II small subunit: ilvM (PJ912_11315).
* (S)-2-Acetolactate <=> 3-Hydroxy-3-methyl-2-oxobutanoic acid (R05071, EC 1.1.1.86). Catalysed by ketol-acid reductoisomerase: ilvC (PJ912_11275).
* 3-Hydroxy-3-methyl-2-oxobutanoic acid => (R)-2,3-Dihydroxy-3-methylbutanoate. (R)-2,3-Dihydroxy-3-methylbutanoate + NADP+ <=> 3-Hydroxy-3-methyl-2-oxobutanoic acid + NADPH + H+ (R04440, EC 1.1.1.86). Catalysed by ketol-acid reductoisomerase: ilvC.
* 2-Oxobutanoate => (S)-2-Aceto-2-hydroxybutanoate. Pyruvate + 2-Oxobutanoate <=> (S)-2-Aceto-2-hydroxybutanoate + CO2 (R08648, EC 2.2.1.6). Catalysed by acetolactate synthase I/III small subunit: ilvN; acetolactate synthase II small subunit: ilvM.
* (S)-2-Aceto-2-hydroxybutanoate <=> (R)-3-Hydroxy-3-methyl-2-oxopentanoate (R05069, EC 1.1.1.86). Catalysed by ketol-acid reductoisomerase: ilvC.
* (R)-3-Hydroxy-3-methyl-2-oxopentanoate => (R)-2,3-Dihydroxy-3-methylpentanoate. (R)-2,3-Dihydroxy-3-methylpentanoate + NADP+ <=> (R)-3-Hydroxy-3-methyl-2-oxopentanoate + NADPH + H+ (R05068, EC 1.1.1.86). Catalysed by ketol-acid reductoisomerase: ilvC.
* N-Acetyl-L-glutamate => N-Acetyl-L-glutamate 5-phosphate. ATP + N-Acetyl-L-glutamate <=> ADP + N-Acetyl-L-glutamate 5-phosphate (R02649, EC 2.7.2.8). Catalysed by acetylglutamate kinase: argB (PJ912_13990).
* N-Acetylornithine => L-Ornithine. N-Acetylornithine + H2O <=> Acetate + L-Ornithine (R00669, EC 3.5.1.16). Catalysed by acetylornithine deacetylase: argE (PJ912_13980).
* (R)-2-Methylmalate => 2-Methylmaleate. (R)-2-Methylmalate <=> 2-Methylmaleate + H2O (R03896, EC 4.2.1.35). Catalysed by 3-isopropylmalate/(R)-2-methylmalate dehydratase small subunit: leuD (PJ912_08525).
* 2-Methylmaleate => D-erythro-3-Methylmalate. 2-Methylmaleate + H2O <=> D-erythro-3-Methylmalate (R03898, EC 4.2.1.35). Catalysed by 3-isopropylmalate/(R)-2-methylmalate dehydratase small subunit: leuD.
* alpha-Isopropylmalate => 2-Isopropylmaleate. alpha-Isopropylmalate <=> 2-Isopropylmaleate + H2O (R03968, EC 4.2.1.33). Catalysed by 3-isopropylmalate/(R)-2-methylmalate dehydratase small subunit: leuD.
* 2-Isopropylmaleate => (2R,3S)-3-Isopropylmalate. (2R,3S)-3-Isopropylmalate <=> 2-Isopropylmaleate + H2O (R04001, EC 4.2.1.33). Catalysed by 3-isopropylmalate/(R)-2-methylmalate dehydratase small subunit: leuD.
* L-Aspartate 4-semialdehyde => L-2,4-Diaminobutanoate. L-Glutamate + L-Aspartate 4-semialdehyde <=> 2-Oxoglutarate + L-2,4-Diaminobutanoate (R06977, EC 2.6.1.76). Catalysed by diaminobutyrate-2-oxoglutarate transaminase: PJ912_25695.
* Links 2-Oxoglutarate + L-Phenylalanine and L-Glutamate + Phenylpyruvate. L-Phenylalanine + 2-Oxoglutarate <=> Phenylpyruvate + L-Glutamate (R00694, EC 2.6.1.1). Catalysed by aspartate aminotransferase: PJ912_24240.
* Links 2-Oxoglutarate + L-Tyrosine and L-Glutamate + 3-(4-Hydroxyphenyl)pyruvate. L-Tyrosine + 2-Oxoglutarate <=> 3-(4-Hydroxyphenyl)pyruvate + L-Glutamate (R00734, EC 2.6.1.1). Catalysed by aspartate aminotransferase: PJ912_24240.
* 2-Oxoglutarate => Succinyl-CoA. 2-Oxoglutarate + CoA + NAD+ <=> Succinyl-CoA + CO2 + NADH + H+ (R08549, EC 1.2.1.105). Catalysed by dihydrolipoyl dehydrogenase: lpdA (PJ912_08300).
* 2-Oxoadipate => Glutaryl-CoA. 2-Oxoadipate + CoA + NAD+ <=> Glutaryl-CoA + CO2 + NADH + H+ (R01933, EC 1.2.1.-). Catalysed by dihydrolipoyl dehydrogenase: lpdA.
* Pyruvate => Acetyl-CoA. Pyruvate + CoA + NAD+ <=> Acetyl-CoA + CO2 + NADH + H+ (R00209, EC 1.2.1.104). Catalysed by dihydrolipoyl dehydrogenase: lpdA.
* (S)-2-Acetolactate => (R)-Acetoin. (S)-2-Acetolactate <=> (R)-Acetoin + CO2 (R02948, EC 4.1.1.5). Catalysed by acetolactate decarboxylase: budA (PJ912_17475).
* 3-Methyl-2-oxobutanoic acid => 2-Methylpropanoyl-CoA. 3-Methyl-2-oxobutanoic acid + CoA + NAD+ <=> 2-Methylpropanoyl-CoA + CO2 + NADH + H+ (R01210, EC 1.2.1.25). Catalysed by dihydrolipoyl dehydrogenase: lpdA.
* (S)-3-Methyl-2-oxopentanoic acid => (S)-2-Methylbutanoyl-CoA. (S)-3-Methyl-2-oxopentanoic acid + CoA + NAD+ <=> (S)-2-Methylbutanoyl-CoA + CO2 + NADH + H+ (R03171, EC 1.2.1.25). Catalysed by dihydrolipoyl dehydrogenase: lpdA.
* Oxaloacetate <=> L-Aspartate. L-Aspartate + 2-Oxoglutarate <=> Oxaloacetate + L-Glutamate (R00355, EC 2.6.1.1). Catalysed by aspartate aminotransferase: PJ912_24240.
* alpha-Isopropylmalate => (2R,3S)-3-Isopropylmalate. (2R,3S)-3-Isopropylmalate <=> alpha-Isopropylmalate (R10170, EC 4.2.1.33). Catalysed by 3-isopropylmalate/(R)-2-methylmalate dehydratase small subunit: leuD.
* 4-Methyl-2-oxopentanoate => 3-Methylbutanoyl-CoA. 4-Methyl-2-oxopentanoate + CoA + NAD+ <=> 3-Methylbutanoyl-CoA + CO2 + NADH + H+ (R01651, EC 1.2.1.25). Catalysed by dihydrolipoyl dehydrogenase: lpdA.
